Fructose and mannose metabolism in Bittarella massiliensis (ex Durand et al. 2017)
Subsystem of 1720313.0 (lanl/friendlyNets), a genome-scale metabolic model of Bittarella massiliensis (ex Durand et al. 2017). It holds 3 reactions and 3 genes.
The model file names no subsystems; reactions are grouped by the subsystem or pathway that their identifiers have in BiGG, VMH, KEGG or MetaCyc, so a group may be only a fragment of its pathway.

reaction | equation | compartment | EC | gene rule | PMID
rxn01492_c0: ATP:D-fructose-1-phosphate 6-phosphotransferase | ATP + D-fructose-1-phosphate → ADP + H+ + D-fructose-1,6-bisphosphate | cytosol | 2.7.1.56 | WP_243148981.1 | -
rxn01870_c0: D-Fructose 1-phosphate D-glyceraldehyde-3-phosphate-lyase | D-fructose-1-phosphate ⇌ D-Glyceraldehyde + Glycerone-phosphate | cytosol | 4.1.2.13 | WP_044992674.1 | -
rxn01329_c0: D-Mannose 6-phosphate 1,6-phosphomutase | D-mannose-6-phosphate ⇌ D-Mannose1-phosphate | cytosol | 5.4.2.8 | WP_021660283.1 | -